Cardiolipin Biosynthesis CL(14:0/14:0/14:1(11Z)/22:0) (PW008095)

Organism: Saccharomyces cerevisiae S288C
Source: YMDB

Proteins
Probable 1-acyl-sn-glycerol-3-phosphate acyltransferase (SLC1, YDL052C, P33333); Glycerol-3-phosphate O-acyltransferase 1 (GPT1, YBL011W, P32784); Glycerol-3-phosphate O-acyltransferase 2 (GPT2, YKR067W, P36148); Lysophospholipid acyltransferase (ALE1, YOR175C, Q08548); CDP-diacylglycerol--glycerol-3-phosphate 3-phosphatidyltransferase (PGS1, YCL004W, P25578); Phosphatidate cytidylyltransferase (CDS1, YBR029C, P38221); Cardiolipin synthase (CRD1, YDL142C, Q07560); Lipase 5 (TGL5, YOR081C, Q12043); Lipase 4 (TGL4, YKR089C, P36165); Phosphatidylglycerophosphatase GEP4, mitochondrial (GEP4, YHR100C, P38812); Taz1p (N1NWI7); Cld1p (N1P9W4); Mitochondrial distribution and morphology protein 35 (MDM35, YKL053C-A, O60200); Mitochondrial distribution and morphology protein 10 (MDM10, YAL010C, P18409); Maintenance of mitochondrial morphology protein 1 (MMM1, YLL006W, P41800); Mitochondrial distribution and morphology protein 34 (MDM34, YGL219C, P53083); Phosphatidate cytidylyltransferase, mitochondrial (TAM41, YGR046W, P53230); Protein UPS1, mitochondrial (UPS1, YLR193C, Q05776); Lysophosphatidic acid:oleoyl-CoA acyltransferase 1 (LOA1, YPR139C, Q06508); Mitochondrial distribution and morphology protein 12 (MDM12, YOL009C, Q92328)

Metabolites
Coenzyme A; Glycerol 3-phosphate; Pyrophosphate; LPA(16:0/0:0); Cytidine triphosphate; Palmityl-CoA; Dihydroxyacetone phosphate; Cytidine monophosphate; NADPH; NADP; hexadec-2-enoyl-CoA; palmitoyl-CoA; hydron; water; phosphate; PA(16:0/16:1(9Z)); CL(14:0/14:0/14:1(11Z)/22:0); 1-MLCL(0:0/16:0/16:0/16:0); 2-MLCL(16:0/16:0/16:0/0:0); CDP-DG(14:0/14:0); CDP-DG(14:1(11Z)/22:0); PA(14:0/14:0); PG(14:0/14:0); Glycerone phosphate; PGP(14:0/14:0)

Reactions of these enzymes among the pathway's metabolites
1. PA(14:0/14:0) + hydron + Cytidine triphosphate => Pyrophosphate + CDP-DG(14:0/14:0); enzyme: Phosphatidate cytidylyltransferase (CDS1), Phosphatidate cytidylyltransferase, mitochondrial (TAM41)
2. CDP-DG(14:0/14:0) + Glycerol 3-phosphate => PGP(14:0/14:0) + hydron + Cytidine monophosphate; enzyme: CDP-diacylglycerol--glycerol-3-phosphate 3-phosphatidyltransferase (PGS1)
3. PGP(14:0/14:0) + water => phosphate + PG(14:0/14:0); enzyme: Phosphatidylglycerophosphatase GEP4, mitochondrial (GEP4)
4. PG(14:0/14:0) + CDP-DG(14:1(11Z)/22:0) => Cytidine monophosphate + Hydrogen Ion + CL(14:0/14:0/14:1(11Z)/22:0); enzyme: Cardiolipin synthase (CRD1)
5. CL(14:0/14:0/14:1(11Z)/22:0) => 1-MLCL(0:0/16:0/16:0/16:0); enzyme: Cld1p (N1P9W4)
6. 2-MLCL(16:0/16:0/16:0/0:0) => CL(14:0/14:0/14:1(11Z)/22:0); enzyme: Taz1p (N1NWI7)